Reactions with no subsystem in Geobacillus kaustophilus HTA426 (part 2 of 4)
Subsystem of Geobacillus_kaustophilus_HTA426_SEED_model (yw595/SEED), a genome-scale metabolic model of Geobacillus kaustophilus HTA426. It holds 614 reactions and 396 genes.

reaction | equation | compartment | EC | gene rule | PMID
palmitoyl-glycerol-3-phosphate O-acyltransferase | Glycerol-3-phosphate + Palmitoyl-CoA -> CoA + 1-hexadecanoyl-sn-glycerol 3-phosphate | cytosol | 2.3.1.15 | peg.2288 and peg.615 | -
palmitoyl-1-acylglycerol-3-phosphate O-acyltransferase | Palmitoyl-CoA + 1-hexadecanoyl-sn-glycerol 3-phosphate -> CoA + 1,2-dihexadecanoyl-sn-glycerol 3-phosphate | cytosol | 2.3.1.51 | peg.1036 | -
diacylglycerol kinase (n-C16:0) | ATP + 1,2-Diacyl-sn-glycerol dihexadecanoyl <-> ADP + 1,2-dihexadecanoyl-sn-glycerol 3-phosphate | cytosol | 2.7.1.107 | peg.2582 | -
CDP-diacylglycerol synthetase (n-C16:0) | CTP + 1,2-dihexadecanoyl-sn-glycerol 3-phosphate <-> PPi + CDP-1,2-dihexadecanoylglycerol | cytosol | 2.7.7.41 | peg.2437 | -
Phosphatidylserine syntase (n-C16:0) | L-Serine + CDP-1,2-dihexadecanoylglycerol -> CMP + H+ + phosphatidylserine dihexadecanoyl | cytosol | 2.7.8.8 | peg.2621 | -
Phosphatidylserine decarboxylase (n-C16:0) | 2 H+ + phosphatidylserine dihexadecanoyl <-> CO2 + phosphatidylethanolamine dihexadecanoyl | cytosol | 4.1.1.65 | peg.2620 | -
Phosphatidylglycerol synthase (n-C16:0) | Glycerol-3-phosphate + CDP-1,2-dihexadecanoylglycerol <-> CMP + Phosphatidylglycerophosphate dihexadecanoyl | cytosol | 2.7.8.5 | peg.142 | -
1-hexadecanoyl-sn-glycerol 3-phosphate O-acyltransferase (n-C16:0) | Palmitoyl-ACP + 1-hexadecanoyl-sn-glycerol 3-phosphate -> ACP + 1,2-dihexadecanoyl-sn-glycerol 3-phosphate | cytosol | 2.3.1.51 | peg.1036 | -
13-methyl-tetra-decanoyl-ACP:[acyl-carrier-protein] transferase | CoA + 13-methyl-tetra-decanoyl-ACP <-> fa3coa + ACP | cytosol | 2.3.1.0 | peg.2289 | -
isopentadecanoyl-1-acylglycerol-3-phosphate O-acyltransferase | fa3coa + 1-isopentadecanoyl-sn-glycerol 3-phosphate -> CoA + 1,2-diisopentadecanoyl-sn-glycerol 3-phosphate | cytosol | 2.3.1.51 | peg.1036 | -
isopentadecanoyl-phosphatidate cytidylyltransferase | CTP + 1,2-diisopentadecanoyl-sn-glycerol 3-phosphate <-> PPi + CDP-1,2-diisopentadecanoylglycerol | cytosol | 2.7.7.41 | peg.2437 | -
isopentadecanoyl-CDPdiacylglycerol:sn-glycerol-3-phosphate 3-phosphatidyltransferase | Glycerol-3-phosphate + CDP-1,2-diisopentadecanoylglycerol <-> CMP + Diisopentadecanoylphosphatidylglycerophosphate | cytosol | 2.7.8.5 | peg.142 | -
isopentadecanoyl-CDPdiacylglycerol-serine O-phosphatidyltransferase | L-Serine + CDP-1,2-diisopentadecanoylglycerol -> CMP + H+ + Diisopentadecanoylphosphatidylserine | cytosol | 2.7.8.8 | peg.2621 | -
isopentadecanoyl-phosphatidylserine decarboxylase | 2 H+ + Diisopentadecanoylphosphatidylserine <-> CO2 + Diisopentadecanoylphosphatidylethanolamine | cytosol | 4.1.1.65 | peg.2620 | -
isopentadecanoyl-Diacylglycerol kinase | ATP + 1,2-Diisopentadecanoyl-sn-glycerol <-> ADP + 1,2-diisopentadecanoyl-sn-glycerol 3-phosphate | cytosol | 2.7.1.107 | peg.2582 | -
isopentadecanoyl-glycerol-3-phosphate O-acyltransferase | Glycerol-3-phosphate + fa3coa -> CoA + 1-isopentadecanoyl-sn-glycerol 3-phosphate | cytosol | 2.3.1.15 | peg.2288 and peg.615 | -
12-methyl-tetra-decanoyl-ACP:[acyl-carrier-protein] transferase | CoA + 12-methyl-tetra-decanoyl-ACP <-> fa4coa + ACP | cytosol | 2.3.1.0 | peg.2289 | -
anteisopentadecanoyl-glycerol-3-phosphate O-acyltransferase | Glycerol-3-phosphate + fa4coa -> CoA + 1-anteisopentadecanoyl-sn-glycerol 3-phosphate | cytosol | 2.3.1.15 | peg.2288 and peg.615 | -
anteisopentadecanoyl-1-acylglycerol-3-phosphate O-acyltransferase | fa4coa + 1-anteisopentadecanoyl-sn-glycerol 3-phosphate -> CoA + 1,2-dianteisopentadecanoyl-sn-glycerol 3-phosphate | cytosol | 2.3.1.51 | peg.1036 | -
anteisopentadecanoyl-Diacylglycerol kinase | ATP + 1,2-Dianteisopentadecanoyl-sn-glycerol <-> ADP + 1,2-dianteisopentadecanoyl-sn-glycerol 3-phosphate | cytosol | 2.7.1.107 | peg.2582 | -
anteisopentadecanoyl-phosphatidate cytidylyltransferase | CTP + 1,2-dianteisopentadecanoyl-sn-glycerol 3-phosphate <-> PPi + CDP-1,2-dianteisopentadecanoylglycerol | cytosol | 2.7.7.41 | peg.2437 | -
anteisopentadecanoyl-CDPdiacylglycerol-serine O-phosphatidyltransferase | L-Serine + CDP-1,2-dianteisopentadecanoylglycerol -> CMP + H+ + Dianteisopentadecanoylphosphatidylserine | cytosol | 2.7.8.8 | peg.2621 | -
anteisopentadecanoyl-phosphatidylserine decarboxylase | 2 H+ + Dianteisopentadecanoylphosphatidylserine <-> CO2 + Dianteisopentadecanoylphosphatidylethanolamine | cytosol | 4.1.1.65 | peg.2620 | -
anteisopentadecanoyl-CDPdiacylglycerol:sn-glycerol-3-phosphate 3-phosphatidyltransferase | Glycerol-3-phosphate + CDP-1,2-dianteisopentadecanoylglycerol <-> CMP + Dianteisopentadecanoylphosphatidylglycerophosphate | cytosol | 2.7.8.5 | peg.142 | -
2-methylbutanoyl-CoA:[acyl-carrier-protein] transferase | 2-Methylbutyryl-CoA + ACP <-> CoA + 2-methylbutyryl-ACP | cytosol | 2.3.1.0 | peg.2289 | -
4-methyl-3-oxo-hexanoyl-ACP:malonyl-[acyl-carrier-protein] C-acyltransferase (decarboxylating) | H+ + Malonyl-acyl-carrierprotein- + 2-methylbutyryl-ACP -> CO2 + ACP + 4-methyl-3-oxo-hexanoyl-ACP | cytosol | 2.3.1.0 | peg.1497 and peg.1498 | -
tetradecanoyl-ACP:[acyl-carrier-protein] transferase | CoA + Myristoyl-ACP <-> Myristoyl-CoA + ACP | cytosol | 2.3.1.1 | peg.2289 | -
myristoyl-glycerol-3-phosphate O-acyltransferase | Glycerol-3-phosphate + Myristoyl-CoA -> CoA + 1-tetradecanoyl-sn-glycerol 3-phosphate | cytosol | 2.3.1.15 | peg.2288 and peg.615 | -
myristoyl-1-acylglycerol-3-phosphate O-acyltransferase | Myristoyl-CoA + 1-tetradecanoyl-sn-glycerol 3-phosphate -> CoA + 1,2-ditetradecanoyl-sn-glycerol 3-phosphate | cytosol | 2.3.1.51 | peg.1036 | -
CDP-diacylglycerol synthetase (n-C14:0) | CTP + 1,2-ditetradecanoyl-sn-glycerol 3-phosphate <-> PPi + CDP-1,2-ditetradecanoylglycerol | cytosol | 2.7.7.41 | peg.2437 | -
Phosphatidylserine syntase (n-C14:0) | L-Serine + CDP-1,2-ditetradecanoylglycerol -> CMP + H+ + phosphatidylserine ditetradecanoyl | cytosol | 2.7.8.8 | peg.2621 | -
Phosphatidylserine decarboxylase (n-C14:0) | 2 H+ + phosphatidylserine ditetradecanoyl <-> CO2 + phosphatidylethanolamine ditetradecanoyl | cytosol | 4.1.1.65 | peg.2620 | -
Phosphatidylglycerol synthase (n-C14:0) | Glycerol-3-phosphate + CDP-1,2-ditetradecanoylglycerol <-> CMP + Phosphatidylglycerophosphate ditetradecanoyl | cytosol | 2.7.8.5 | peg.142 | -
diacylglycerol kinase (n-C14:0) | ATP + 1,2-Diacyl-sn-glycerol ditetradecanoyl <-> ADP + 1,2-ditetradecanoyl-sn-glycerol 3-phosphate | cytosol | 2.7.1.107 | peg.2582 | -
1-tetradecanoyl-sn-glycerol 3-phosphate O-acyltransferase (n-C14:0) | Myristoyl-ACP + 1-tetradecanoyl-sn-glycerol 3-phosphate -> ACP + 1,2-ditetradecanoyl-sn-glycerol 3-phosphate | cytosol | 2.3.1.51 | peg.1036 | -
14-methyl-hexa-decanoyl-ACP:[acyl-carrier-protein] transferase | CoA + 14-methyl-hexa-decanoyl-ACP <-> fa12coa + ACP | cytosol | 2.3.1.0 | peg.2289 | -
anteisoheptadecanoyl-1-acylglycerol-3-phosphate O-acyltransferase | fa12coa + 1-anteisoheptadecanoyl-sn-glycerol 3-phosphate -> CoA + 1,2-dianteisoheptadecanoyl-sn-glycerol 3-phosphate | cytosol | 2.3.1.51 | peg.1036 | -
anteisoheptadecanoyl-phosphatidate cytidylyltransferase | CTP + 1,2-dianteisoheptadecanoyl-sn-glycerol 3-phosphate <-> PPi + CDP-1,2-dianteisoheptadecanoylglycerol | cytosol | 2.7.7.41 | peg.2437 | -
anteisoheptadecanoyl-CDPdiacylglycerol-serine O-phosphatidyltransferase | L-Serine + CDP-1,2-dianteisoheptadecanoylglycerol -> CMP + H+ + Dianteisoheptadecanoylphosphatidylserine | cytosol | 2.7.8.8 | peg.2621 | -
anteisoheptadecanoyl-phosphatidylserine decarboxylase | 2 H+ + Dianteisoheptadecanoylphosphatidylserine <-> CO2 + Dianteisoheptadecanoylphosphatidylethanolamine | cytosol | 4.1.1.65 | peg.2620 | -
anteisoheptadecanoyl-CDPdiacylglycerol:sn-glycerol-3-phosphate 3-phosphatidyltransferase | Glycerol-3-phosphate + CDP-1,2-dianteisoheptadecanoylglycerol <-> CMP + Dianteisoheptadecanoylphosphatidylglycerophosphate | cytosol | 2.7.8.5 | peg.142 | -
anteisoheptadecanoyl-Phosphatidylglycerophosphate phosphohydrolase | H2O + Dianteisoheptadecanoylphosphatidylglycerophosphate -> Phosphate + H+ + Dianteisoheptadecanoylphosphatidylglycerol | cytosol | 3.1.3.27 | INITIALGAPFILLING | -
anteisoheptadecanoyl-Diacylglycerol kinase | ATP + 1,2-Dianteisoheptadecanoyl-sn-glycerol <-> ADP + 1,2-dianteisoheptadecanoyl-sn-glycerol 3-phosphate | cytosol | 2.7.1.107 | peg.2582 | -
anteisoheptadecanoyl-glycerol-3-phosphate O-acyltransferase | Glycerol-3-phosphate + fa12coa -> CoA + 1-anteisoheptadecanoyl-sn-glycerol 3-phosphate | cytosol | 2.3.1.15 | peg.2288 and peg.615 | -
15-methyl-hexa-decanoyl-ACP:[acyl-carrier-protein] transferase | CoA + 15-methyl-hexa-decanoyl-ACP <-> fa11coa + ACP | cytosol | 2.3.1.0 | peg.2289 | -
isoheptadecanoyl-glycerol-3-phosphate O-acyltransferase | Glycerol-3-phosphate + fa11coa -> CoA + 1-isoheptadecanoyl-sn-glycerol 3-phosphate | cytosol | 2.3.1.15 | peg.2288 and peg.615 | -
stearyl-ACP:[acyl-carrier-protein] transferase | CoA + Octodecanoyl-ACP <-> strcoa + ACP | cytosol | 2.3.1.3 | peg.2289 | -
stearoyl-1-acylglycerol-3-phosphate O-acyltransferase | strcoa + 1-octadecanoyl-sn-glycerol 3-phosphate -> CoA + 1,2-dioctadecanoyl-sn-glycerol 3-phosphate | cytosol | 2.3.1.51 | peg.1036 | -
CDP-diacylglycerol synthetase (n-C18:0) | CTP + 1,2-dioctadecanoyl-sn-glycerol 3-phosphate <-> PPi + CDP-1,2-dioctadecanoylglycerol | cytosol | 2.7.7.41 | peg.2437 | -
Phosphatidylserine syntase (n-C18:0) | L-Serine + CDP-1,2-dioctadecanoylglycerol -> CMP + H+ + phosphatidylserine dioctadecanoyl | cytosol | 2.7.8.8 | peg.2621 | -
Phosphatidylserine decarboxylase (n-C18:0) | 2 H+ + phosphatidylserine dioctadecanoyl <-> CO2 + phosphatidylethanolamine dioctadecanoyl | cytosol | 4.1.1.65 | peg.2620 | -
diacylglycerol kinase (n-C18:0) | ATP + 1,2-Diacyl-sn-glycerol dioctadecanoyl <-> ADP + 1,2-dioctadecanoyl-sn-glycerol 3-phosphate | cytosol | 2.7.1.107 | peg.2582 | -
stearoyl-glycerol-3-phosphate O-acyltransferase | Glycerol-3-phosphate + strcoa -> CoA + 1-octadecanoyl-sn-glycerol 3-phosphate | cytosol | 2.3.1.15 | peg.2288 and peg.615 | -
1-octadecanoyl-sn-glycerol 3-phosphate O-acyltransferase (n-C18:0) | Octadecanoyl-ACP + 1-octadecanoyl-sn-glycerol 3-phosphate -> ACP + 1,2-dioctadecanoyl-sn-glycerol 3-phosphate | cytosol | 2.3.1.51 | peg.1036 | -
4-methyl-3-oxo-hexanoyl-ACP:NADP+ oxidoreductase | NADPH + H+ + 4-methyl-3-oxo-hexanoyl-ACP <-> NADP + 4-methyl-3-hydroxy-hexanoyl-ACP | cytosol | 1.1.1.0 | (peg.1942) or (peg.2290) or (peg.2939) or (peg.320) or (peg.504) | -
4-methyl-3-hydroxy-hexanoyl-ACP hydro-lyase | 4-methyl-3-hydroxy-hexanoyl-ACP <-> H2O + 4-methyl-trans-hex-2-enoyl-ACP | cytosol | 4.2.1.0 | peg.3371 | -
4-methyl-trans-hex-2-enoyl-ACP:NADP+ oxidoreductase (A-specific) | NADPH + H+ + 4-methyl-trans-hex-2-enoyl-ACP -> NADP + 4-methyl-hexanoyl-ACP | cytosol | 1.3.1.0 | peg.2031 | -
4-methyl-hexanoyl-ACP:malonyl-[acyl-carrier-protein] C-acyltransferase (decarboxylating) | H+ + Malonyl-acyl-carrierprotein- + 4-methyl-hexanoyl-ACP -> CO2 + ACP + 6-methyl-3-oxo-octanoyl-ACP | cytosol | 2.3.1.0 | peg.1497 and peg.1498 | -
6-methyl-3-oxo-octanoyl-ACP:NADP+ oxidoreductase | NADPH + H+ + 6-methyl-3-oxo-octanoyl-ACP <-> NADP + 6-methyl-3-hydroxy-octanoyl-ACP | cytosol | 1.1.1.0 | (peg.1942) or (peg.2290) or (peg.2939) or (peg.320) or (peg.504) | -
6-methyl-3-hydroxy-octanoyl-ACP hydro-lyase | 6-methyl-3-hydroxy-octanoyl-ACP <-> H2O + 6-methyl-trans-oct-2-enoyl-ACP | cytosol | 4.2.1.0 | peg.3371 | -
6-methyl-trans-oct-2-enoyl-ACP:NAD+ oxidoreductase (A-specific) | NADH + H+ + 6-methyl-trans-oct-2-enoyl-ACP -> NAD + 6-methyl-octanoyl-ACP | cytosol | 1.3.1.0 | peg.1524 | -
6-methyl-octanoyl-ACP:malonyl-[acyl-carrier-protein] C-acyltransferase (decarboxylating) | H+ + Malonyl-acyl-carrierprotein- + 6-methyl-octanoyl-ACP -> CO2 + ACP + 8-methyl-3-oxo-decanoyl-ACP | cytosol | 2.3.1.0 | peg.1497 and peg.1498 | -
8-methyl-3-oxo-decanoyl-ACP:NADP+ oxidoreductase | NADPH + H+ + 8-methyl-3-oxo-decanoyl-ACP <-> NADP + 8-methyl-3-hydroxy-decanoyl-ACP | cytosol | 1.1.1.0 | (peg.1942) or (peg.2290) or (peg.2939) or (peg.320) or (peg.504) | -
8-methyl-3-hydroxy-decanoyl-ACP hydro-lyase | 8-methyl-3-hydroxy-decanoyl-ACP <-> H2O + 8-methyl-trans-dec-2-enoyl-ACP | cytosol | 4.2.1.0 | peg.3371 | -
8-methyl-trans-dec-2-enoyl-ACP:NADP+ oxidoreductase (A-specific) | NADPH + H+ + 8-methyl-trans-dec-2-enoyl-ACP -> NADP + 8-methyl-decanoyl-ACP | cytosol | 1.3.1.0 | peg.2031 | -
8-methyl-decanoyl-ACP:malonyl-[acyl-carrier-protein] C-acyltransferase (decarboxylating) | H+ + Malonyl-acyl-carrierprotein- + 8-methyl-decanoyl-ACP -> CO2 + ACP + 10-methyl-3-oxo-dodecanoyl-ACP | cytosol | 2.3.1.0 | peg.1497 and peg.1498 | -
10-methyl-3-oxo-dodecanoyl-ACP:NADP+ oxidoreductase | NADPH + H+ + 10-methyl-3-oxo-dodecanoyl-ACP <-> NADP + 10-methyl-3-hydroxy-dodecanoyl-ACP | cytosol | 1.1.1.0 | (peg.1942) or (peg.2290) or (peg.2939) or (peg.320) or (peg.504) | -
10-methyl-3-hydroxy-dodecanoyl-ACP hydro-lyase | 10-methyl-3-hydroxy-dodecanoyl-ACP <-> H2O + 10-methyl-trans-dodec-2-enoyl-ACP | cytosol | 4.2.1.0 | peg.3371 | -
10-methyl-trans-dodec-2-enoyl-ACP:NADP+ oxidoreductase (A-specific) | NADPH + H+ + 10-methyl-trans-dodec-2-enoyl-ACP -> NADP + 10-methyl-dodecanoyl-ACP | cytosol | 1.3.1.0 | peg.2031 | -
10-methyl-dodecanoyl-ACP:malonyl-[acyl-carrier-protein] C-acyltransferase (decarboxylating) | H+ + Malonyl-acyl-carrierprotein- + 10-methyl-dodecanoyl-ACP -> CO2 + ACP + 12-methyl-3-oxo-tetra-decanoyl-ACP | cytosol | 2.3.1.0 | peg.1497 and peg.1498 | -
12-methyl-3-oxo-tetra-decanoyl-ACP:NADP+ oxidoreductase | NADPH + H+ + 12-methyl-3-oxo-tetra-decanoyl-ACP <-> NADP + 12-methyl-3-hydroxy-tetra-decanoyl-ACP | cytosol | 1.1.1.0 | (peg.1942) or (peg.2290) or (peg.2939) or (peg.320) or (peg.504) | -
12-methyl-3-hydroxy-tetra-decanoyl-ACP hydro-lyase | 12-methyl-3-hydroxy-tetra-decanoyl-ACP <-> H2O + 12-methyl-trans-tetra-dec-2-enoyl-ACP | cytosol | 4.2.1.0 | peg.3371 | -
12-methyl-trans-tetra-dec-2-enoyl-ACP:NADP+ oxidoreductase (A-specific) | NADPH + H+ + 12-methyl-trans-tetra-dec-2-enoyl-ACP -> NADP + 12-methyl-tetra-decanoyl-ACP | cytosol | 1.3.1.0 | peg.2031 | -
12-methyl-tetra-decanoyl-ACP:malonyl-[acyl-carrier-protein] C-acyltransferase (decarboxylating) | H+ + Malonyl-acyl-carrierprotein- + 12-methyl-tetra-decanoyl-ACP -> CO2 + ACP + 14-methyl-3-oxo-hexa-decanoyl-ACP | cytosol | 2.3.1.0 | peg.1497 and peg.1498 | -
14-methyl-3-oxo-hexa-decanoyl-ACP:NADP+ oxidoreductase | NADPH + H+ + 14-methyl-3-oxo-hexa-decanoyl-ACP <-> NADP + 14-methyl-3-hydroxy-hexa-decanoyl-ACP | cytosol | 1.1.1.0 | (peg.1942) or (peg.2290) or (peg.2939) or (peg.320) or (peg.504) | -
14-methyl-3-hydroxy-hexa-decanoyl-ACP hydro-lyase | 14-methyl-3-hydroxy-hexa-decanoyl-ACP <-> H2O + 14-methyl-trans-hexa-dec-2-enoyl-ACP | cytosol | 4.2.1.0 | peg.3371 | -
14-methyl-trans-hexa-dec-2-enoyl-ACP:NAD+ oxidoreductase (A-specific) | NADH + H+ + 14-methyl-trans-hexa-dec-2-enoyl-ACP -> NAD + 14-methyl-hexa-decanoyl-ACP | cytosol | 1.3.1.0 | peg.1524 | -
14-methyl-trans-hexa-dec-2-enoyl-ACP:NADP+ oxidoreductase (A-specific) | NADPH + H+ + 14-methyl-trans-hexa-dec-2-enoyl-ACP -> NADP + 14-methyl-hexa-decanoyl-ACP | cytosol | 1.3.1.0 | peg.2031 | -
12-methyl-trans-tetra-dec-2-enoyl-ACP:NAD+ oxidoreductase (A-specific) | NADH + H+ + 12-methyl-trans-tetra-dec-2-enoyl-ACP -> NAD + 12-methyl-tetra-decanoyl-ACP | cytosol | 1.3.1.0 | peg.1524 | -
10-methyl-trans-dodec-2-enoyl-ACP:NAD+ oxidoreductase (A-specific) | NADH + H+ + 10-methyl-trans-dodec-2-enoyl-ACP -> NAD + 10-methyl-dodecanoyl-ACP | cytosol | 1.3.1.0 | peg.1524 | -
8-methyl-trans-dec-2-enoyl-ACP:NAD+ oxidoreductase (A-specific) | NADH + H+ + 8-methyl-trans-dec-2-enoyl-ACP -> NAD + 8-methyl-decanoyl-ACP | cytosol | 1.3.1.0 | peg.1524 | -
6-methyl-trans-oct-2-enoyl-ACP:NADP+ oxidoreductase (A-specific) | NADPH + H+ + 6-methyl-trans-oct-2-enoyl-ACP -> NADP + 6-methyl-octanoyl-ACP | cytosol | 1.3.1.0 | peg.2031 | -
4-methyl-trans-hex-2-enoyl-ACP:NAD+ oxidoreductase (A-specific) | NADH + H+ + 4-methyl-trans-hex-2-enoyl-ACP -> NAD + 4-methyl-hexanoyl-ACP | cytosol | 1.3.1.0 | peg.1524 | -
5-methyl-3-oxo-hexanoyl-ACP:NADP+ oxidoreductase | NADPH + H+ + 5-methyl-3-oxo-hexanoyl-ACP <-> NADP + 5-methyl-3-hydroxy-hexanoyl-ACP | cytosol | 1.1.1.0 | (peg.1942) or (peg.2290) or (peg.2939) or (peg.320) or (peg.504) | -
5-methyl-3-hydroxy-hexanoyl-ACP hydro-lyase | 5-methyl-3-hydroxy-hexanoyl-ACP <-> H2O + 5-methyl-trans-hex-2-enoyl-ACP | cytosol | 4.2.1.0 | peg.3371 | -
5-methyl-trans-hex-2-enoyl-ACP:NADP+ oxidoreductase (A-specific) | NADPH + H+ + 5-methyl-trans-hex-2-enoyl-ACP -> NADP + 5-methyl-hexanoyl-ACP | cytosol | 1.3.1.0 | peg.2031 | -
5-methyl-hexanoyl-ACP:malonyl-[acyl-carrier-protein] C-acyltransferase (decarboxylating) | H+ + Malonyl-acyl-carrierprotein- + 5-methyl-hexanoyl-ACP -> CO2 + ACP + 7-methyl-3-oxo-octanoyl-ACP | cytosol | 2.3.1.0 | peg.1497 and peg.1498 | -
7-methyl-3-oxo-octanoyl-ACP:NADP+ oxidoreductase | NADPH + H+ + 7-methyl-3-oxo-octanoyl-ACP <-> NADP + 7-methyl-3-hydroxy-octanoyl-ACP | cytosol | 1.1.1.0 | (peg.1942) or (peg.2290) or (peg.2939) or (peg.320) or (peg.504) | -
7-methyl-3-hydroxy-octanoyl-ACP hydro-lyase | 7-methyl-3-hydroxy-octanoyl-ACP <-> H2O + 7-methyl-trans-oct-2-enoyl-ACP | cytosol | 4.2.1.0 | peg.3371 | -
7-methyl-trans-oct-2-enoyl-ACP:NADP+ oxidoreductase (A-specific) | NADPH + H+ + 7-methyl-trans-oct-2-enoyl-ACP -> NADP + 7-methyl-octanoyl-ACP | cytosol | 1.3.1.0 | peg.2031 | -
7-methyl-octanoyl-ACP:malonyl-[acyl-carrier-protein] C-acyltransferase (decarboxylating) | H+ + Malonyl-acyl-carrierprotein- + 7-methyl-octanoyl-ACP -> CO2 + ACP + 9-methyl-3-oxo-decanoyl-ACP | cytosol | 2.3.1.0 | peg.1497 and peg.1498 | -
9-methyl-3-oxo-decanoyl-ACP:NADP+ oxidoreductase | NADPH + H+ + 9-methyl-3-oxo-decanoyl-ACP <-> NADP + 9-methyl-3-hydroxy-decanoyl-ACP | cytosol | 1.1.1.0 | (peg.1942) or (peg.2290) or (peg.2939) or (peg.320) or (peg.504) | -
9-methyl-3-hydroxy-decanoyl-ACP hydro-lyase | 9-methyl-3-hydroxy-decanoyl-ACP <-> H2O + 9-methyl-trans-dec-2-enoyl-ACP | cytosol | 4.2.1.0 | peg.3371 | -
9-methyl-trans-dec-2-enoyl-ACP:NAD+ oxidoreductase (A-specific) | NADH + H+ + 9-methyl-trans-dec-2-enoyl-ACP -> NAD + 9-methyl-decanoyl-ACP | cytosol | 1.3.1.0 | peg.1524 | -
9-methyl-decanoyl-ACP:malonyl-[acyl-carrier-protein] C-acyltransferase (decarboxylating) | H+ + Malonyl-acyl-carrierprotein- + 9-methyl-decanoyl-ACP -> CO2 + ACP + 11-methyl-3-oxo-dodecanoyl-ACP | cytosol | 2.3.1.0 | peg.1497 and peg.1498 | -
11-methyl-3-oxo-dodecanoyl-ACP:NADP+ oxidoreductase | NADPH + H+ + 11-methyl-3-oxo-dodecanoyl-ACP <-> NADP + 11-methyl-3-hydroxy-dodecanoyl-ACP | cytosol | 1.1.1.0 | (peg.1942) or (peg.2290) or (peg.2939) or (peg.320) or (peg.504) | -
11-methyl-3-hydroxy-dodecanoyl-ACP hydro-lyase | 11-methyl-3-hydroxy-dodecanoyl-ACP <-> H2O + 11-methyl-trans-dodec-2-enoyl-ACP | cytosol | 4.2.1.0 | peg.3371 | -
11-methyl-trans-dodec-2-enoyl-ACP:NAD+ oxidoreductase (A-specific) | NADH + H+ + 11-methyl-trans-dodec-2-enoyl-ACP -> NAD + 11-methyl-dodecanoyl-ACP | cytosol | 1.3.1.0 | peg.1524 | -
11-methyl-dodecanoyl-ACP:malonyl-[acyl-carrier-protein] C-acyltransferase (decarboxylating) | H+ + Malonyl-acyl-carrierprotein- + 11-methyl-dodecanoyl-ACP -> CO2 + ACP + 13-methyl-3-oxo-tetra-decanoyl-ACP | cytosol | 2.3.1.0 | peg.1497 and peg.1498 | -
13-methyl-3-oxo-tetra-decanoyl-ACP:NADP+ oxidoreductase | NADPH + H+ + 13-methyl-3-oxo-tetra-decanoyl-ACP <-> NADP + 13-methyl-3-hydroxy-tetra-decanoyl-ACP | cytosol | 1.1.1.0 | (peg.1942) or (peg.2290) or (peg.2939) or (peg.320) or (peg.504) | -
13-methyl-3-hydroxy-tetra-decanoyl-ACP hydro-lyase | 13-methyl-3-hydroxy-tetra-decanoyl-ACP <-> H2O + 13-methyl-trans-tetra-dec-2-enoyl-ACP | cytosol | 4.2.1.0 | peg.3371 | -
13-methyl-trans-tetra-dec-2-enoyl-ACP:NAD+ oxidoreductase (A-specific) | NADH + H+ + 13-methyl-trans-tetra-dec-2-enoyl-ACP -> NAD + 13-methyl-tetra-decanoyl-ACP | cytosol | 1.3.1.0 | peg.1524 | -
13-methyl-tetra-decanoyl-ACP:malonyl-[acyl-carrier-protein] C-acyltransferase (decarboxylating) | H+ + Malonyl-acyl-carrierprotein- + 13-methyl-tetra-decanoyl-ACP -> CO2 + ACP + 15-methyl-3-oxo-hexa-decanoyl-ACP | cytosol | 2.3.1.0 | peg.1497 and peg.1498 | -
15-methyl-3-oxo-hexa-decanoyl-ACP:NADP+ oxidoreductase | NADPH + H+ + 15-methyl-3-oxo-hexa-decanoyl-ACP <-> NADP + 15-methyl-3-hydroxy-hexa-decanoyl-ACP | cytosol | 1.1.1.0 | (peg.1942) or (peg.2290) or (peg.2939) or (peg.320) or (peg.504) | -
15-methyl-3-hydroxy-hexa-decanoyl-ACP hydro-lyase | 15-methyl-3-hydroxy-hexa-decanoyl-ACP <-> H2O + 15-methyl-trans-hexa-dec-2-enoyl-ACP | cytosol | 4.2.1.0 | peg.3371 | -
15-methyl-trans-hexa-dec-2-enoyl-ACP:NAD+ oxidoreductase (A-specific) | NADH + H+ + 15-methyl-trans-hexa-dec-2-enoyl-ACP -> NAD + 15-methyl-hexa-decanoyl-ACP | cytosol | 1.3.1.0 | peg.1524 | -
15-methyl-trans-hexa-dec-2-enoyl-ACP:NADP+ oxidoreductase (A-specific) | NADPH + H+ + 15-methyl-trans-hexa-dec-2-enoyl-ACP -> NADP + 15-methyl-hexa-decanoyl-ACP | cytosol | 1.3.1.0 | peg.2031 | -
13-methyl-trans-tetra-dec-2-enoyl-ACP:NADP+ oxidoreductase (A-specific) | NADPH + H+ + 13-methyl-trans-tetra-dec-2-enoyl-ACP -> NADP + 13-methyl-tetra-decanoyl-ACP | cytosol | 1.3.1.0 | peg.2031 | -
11-methyl-trans-dodec-2-enoyl-ACP:NADP+ oxidoreductase (A-specific) | NADPH + H+ + 11-methyl-trans-dodec-2-enoyl-ACP -> NADP + 11-methyl-dodecanoyl-ACP | cytosol | 1.3.1.0 | peg.2031 | -
9-methyl-trans-dec-2-enoyl-ACP:NADP+ oxidoreductase (A-specific) | NADPH + H+ + 9-methyl-trans-dec-2-enoyl-ACP -> NADP + 9-methyl-decanoyl-ACP | cytosol | 1.3.1.0 | peg.2031 | -
7-methyl-trans-oct-2-enoyl-ACP:NAD+ oxidoreductase (A-specific) | NADH + H+ + 7-methyl-trans-oct-2-enoyl-ACP -> NAD + 7-methyl-octanoyl-ACP | cytosol | 1.3.1.0 | peg.1524 | -
5-methyl-trans-hex-2-enoyl-ACP:NAD+ oxidoreductase (A-specific) | NADH + H+ + 5-methyl-trans-hex-2-enoyl-ACP -> NAD + 5-methyl-hexanoyl-ACP | cytosol | 1.3.1.0 | peg.1524 | -
4-methyl-3-oxo-pentanoyl-ACP:NADP+ oxidoreductase | NADPH + H+ + 4-methyl-3-oxo-pentanoyl-ACP <-> NADP + 4-methyl-3-hydroxy-pentanoyl-ACP | cytosol | 1.1.1.0 | (peg.1942) or (peg.2290) or (peg.2939) or (peg.320) or (peg.504) | -
4-methyl-3-hydroxy-pentanoyl-ACP hydro-lyase | 4-methyl-3-hydroxy-pentanoyl-ACP <-> H2O + 4-methyl-trans-pent-2-enoyl-ACP | cytosol | 4.2.1.0 | peg.3371 | -
4-methyl-trans-pent-2-enoyl-ACP:NADP+ oxidoreductase (A-specific) | NADPH + H+ + 4-methyl-trans-pent-2-enoyl-ACP -> NADP + 4-methyl-pentanoyl-ACP | cytosol | 1.3.1.0 | peg.2031 | -
4-methyl-pentanoyl-ACP:malonyl-[acyl-carrier-protein] C-acyltransferase (decarboxylating) | H+ + Malonyl-acyl-carrierprotein- + 4-methyl-pentanoyl-ACP -> CO2 + ACP + 6-methyl-3-oxo-heptanoyl-ACP | cytosol | 2.3.1.0 | peg.1497 and peg.1498 | -
6-methyl-3-oxo-heptanoyl-ACP:NADP+ oxidoreductase | NADPH + H+ + 6-methyl-3-oxo-heptanoyl-ACP <-> NADP + 6-methyl-3-hydroxy-heptanoyl-ACP | cytosol | 1.1.1.0 | (peg.1942) or (peg.2290) or (peg.2939) or (peg.320) or (peg.504) | -
6-methyl-3-hydroxy-heptanoyl-ACP hydro-lyase | 6-methyl-3-hydroxy-heptanoyl-ACP <-> H2O + 6-methyl-trans-hept-2-enoyl-ACP | cytosol | 4.2.1.0 | peg.3371 | -
6-methyl-trans-hept-2-enoyl-ACP:NAD+ oxidoreductase (A-specific) | NADH + H+ + 6-methyl-trans-hept-2-enoyl-ACP -> NAD + 6-methyl-heptanoyl-ACP | cytosol | 1.3.1.0 | peg.1524 | -
6-methyl-heptanoyl-ACP:malonyl-[acyl-carrier-protein] C-acyltransferase (decarboxylating) | H+ + Malonyl-acyl-carrierprotein- + 6-methyl-heptanoyl-ACP -> CO2 + ACP + 8-methyl-3-oxo-nonanoyl-ACP | cytosol | 2.3.1.0 | peg.1497 and peg.1498 | -
8-methyl-3-oxo-nonanoyl-ACP:NADP+ oxidoreductase | NADPH + H+ + 8-methyl-3-oxo-nonanoyl-ACP <-> NADP + 8-methyl-3-hydroxy-nonanoyl-ACP | cytosol | 1.1.1.0 | (peg.1942) or (peg.2290) or (peg.2939) or (peg.320) or (peg.504) | -
8-methyl-3-hydroxy-nonanoyl-ACP hydro-lyase | 8-methyl-3-hydroxy-nonanoyl-ACP <-> H2O + 8-methyl-trans-non-2-enoyl-ACP | cytosol | 4.2.1.0 | peg.3371 | -
8-methyl-trans-non-2-enoyl-ACP:NAD+ oxidoreductase (A-specific) | NADH + H+ + 8-methyl-trans-non-2-enoyl-ACP -> NAD + 8-methyl-nonanoyl-ACP | cytosol | 1.3.1.0 | peg.1524 | -
8-methyl-nonanoyl-ACP:malonyl-[acyl-carrier-protein] C-acyltransferase (decarboxylating) | H+ + Malonyl-acyl-carrierprotein- + 8-methyl-nonanoyl-ACP -> CO2 + ACP + 10-methyl-3-oxo-undecanoyl-ACP | cytosol | 2.3.1.0 | peg.1497 and peg.1498 | -
10-methyl-3-oxo-undecanoyl-ACP:NADP+ oxidoreductase | NADPH + H+ + 10-methyl-3-oxo-undecanoyl-ACP <-> NADP + 10-methyl-3-hydroxy-undecanoyl-ACP | cytosol | 1.1.1.0 | (peg.1942) or (peg.2290) or (peg.2939) or (peg.320) or (peg.504) | -
10-methyl-3-hydroxy-undecanoyl-ACP hydro-lyase | 10-methyl-3-hydroxy-undecanoyl-ACP <-> H2O + 10-methyl-trans-undec-2-enoyl-ACP | cytosol | 4.2.1.0 | peg.3371 | -
10-methyl-trans-undec-2-enoyl-ACP:NAD+ oxidoreductase (A-specific) | NADH + H+ + 10-methyl-trans-undec-2-enoyl-ACP -> NAD + 10-methyl-undecanoyl-ACP | cytosol | 1.3.1.0 | peg.1524 | -
10-methyl-undecanoyl-ACP:malonyl-[acyl-carrier-protein] C-acyltransferase (decarboxylating) | H+ + Malonyl-acyl-carrierprotein- + 10-methyl-undecanoyl-ACP -> CO2 + ACP + 12-methyl-3-oxo-tridecanoyl-ACP | cytosol | 2.3.1.0 | peg.1497 and peg.1498 | -
12-methyl-3-oxo-tridecanoyl-ACP:NADP+ oxidoreductase | NADPH + H+ + 12-methyl-3-oxo-tridecanoyl-ACP <-> NADP + 12-methyl-3-hydroxy-tridecanoyl-ACP | cytosol | 1.1.1.0 | (peg.1942) or (peg.2290) or (peg.2939) or (peg.320) or (peg.504) | -
12-methyl-3-hydroxy-tridecanoyl-ACP hydro-lyase | 12-methyl-3-hydroxy-tridecanoyl-ACP <-> H2O + 12-methyl-trans-tridec-2-enoyl-ACP | cytosol | 4.2.1.0 | peg.3371 | -
12-methyl-trans-tridec-2-enoyl-ACP:NADP+ oxidoreductase (A-specific) | NADPH + H+ + 12-methyl-trans-tridec-2-enoyl-ACP -> NADP + 12-methyl-tridecanoyl-ACP | cytosol | 1.3.1.0 | peg.2031 | -
12-methyl-tridecanoyl-ACP:malonyl-[acyl-carrier-protein] C-acyltransferase (decarboxylating) | H+ + Malonyl-acyl-carrierprotein- + 12-methyl-tridecanoyl-ACP -> CO2 + ACP + 14-methyl-3-oxo-pentadecanoyl-ACP | cytosol | 2.3.1.0 | peg.1497 and peg.1498 | -
14-methyl-3-oxo-pentadecanoyl-ACP:NADP+ oxidoreductase | NADPH + H+ + 14-methyl-3-oxo-pentadecanoyl-ACP <-> NADP + 14-methyl-3-hydroxy-pentadecanoyl-ACP | cytosol | 1.1.1.0 | (peg.1942) or (peg.2290) or (peg.2939) or (peg.320) or (peg.504) | -
14-methyl-3-hydroxy-pentadecanoyl-ACP hydro-lyase | 14-methyl-3-hydroxy-pentadecanoyl-ACP <-> H2O + 14-methyl-trans-pentadec-2-enoyl-ACP | cytosol | 4.2.1.0 | peg.3371 | -
14-methyl-trans-pentadec-2-enoyl-ACP:NADP+ oxidoreductase (A-specific) | NADPH + H+ + 14-methyl-trans-pentadec-2-enoyl-ACP -> NADP + 14-methyl-pentadecanoyl-ACP | cytosol | 1.3.1.0 | peg.2031 | -
14-methyl-trans-pentadec-2-enoyl-ACP:NAD+ oxidoreductase (A-specific) | NADH + H+ + 14-methyl-trans-pentadec-2-enoyl-ACP -> NAD + 14-methyl-pentadecanoyl-ACP | cytosol | 1.3.1.0 | peg.1524 | -
12-methyl-trans-tridec-2-enoyl-ACP:NAD+ oxidoreductase (A-specific) | NADH + H+ + 12-methyl-trans-tridec-2-enoyl-ACP -> NAD + 12-methyl-tridecanoyl-ACP | cytosol | 1.3.1.0 | peg.1524 | -
10-methyl-trans-undec-2-enoyl-ACP:NADP+ oxidoreductase (A-specific) | NADPH + H+ + 10-methyl-trans-undec-2-enoyl-ACP -> NADP + 10-methyl-undecanoyl-ACP | cytosol | 1.3.1.0 | peg.2031 | -
8-methyl-trans-non-2-enoyl-ACP:NADP+ oxidoreductase (A-specific) | NADPH + H+ + 8-methyl-trans-non-2-enoyl-ACP -> NADP + 8-methyl-nonanoyl-ACP | cytosol | 1.3.1.0 | peg.2031 | -
6-methyl-trans-hept-2-enoyl-ACP:NADP+ oxidoreductase (A-specific) | NADPH + H+ + 6-methyl-trans-hept-2-enoyl-ACP -> NADP + 6-methyl-heptanoyl-ACP | cytosol | 1.3.1.0 | peg.2031 | -
4-methyl-trans-pent-2-enoyl-ACP:NAD+ oxidoreductase (A-specific) | NADH + H+ + 4-methyl-trans-pent-2-enoyl-ACP -> NAD + 4-methyl-pentanoyl-ACP | cytosol | 1.3.1.0 | peg.1524 | -
glycerol-3-phosphate dehydrogenase (ubiquinone-8) | Glycerol-3-phosphate + Ubiquinone-8 -> Glycerone-phosphate + Ubiquinol-8 | cytosol | 1.1.5.3, 1.1.99.5 | peg.1117 | -
Phosphatidylglycerol synthase (n-C12:0) | Glycerol-3-phosphate + CDP-1,2-didodecanoylglycerol <-> CMP + Phosphatidylglycerophosphate didodecanoyl | cytosol | 2.7.8.5 | peg.142 | -
glycerol-3-phosphate acyltransferase (C16:0) | Glycerol-3-phosphate + Palmitoyl-ACP -> ACP + 1-hexadecanoyl-sn-glycerol 3-phosphate | cytosol | 2.3.1.15 | peg.2288 and peg.615 | -
glycerol-3-phosphate acyltransferase (C14:1) | Glycerol-3-phosphate + Tetradecenoyl-ACP -> ACP + 1-tetradec-7-enoyl-sn-glycerol 3-phosphate | cytosol | 2.3.1.15 | peg.2288 and peg.615 | -
1-tetradec-7-enoyl-sn-glycerol 3-phosphate O-acyltransferase (n-C14:1) | Tetradecenoyl-ACP + 1-tetradec-7-enoyl-sn-glycerol 3-phosphate -> ACP + 1,2-ditetradec-7-enoyl-sn-glycerol 3-phosphate | cytosol | 2.3.1.51 | peg.1036 | -
diacylglycerol kinase (n-C14:1) | ATP + 1,2-Diacyl-sn-glycerol ditetradec-7-enoyl <-> ADP + 1,2-ditetradec-7-enoyl-sn-glycerol 3-phosphate | cytosol | 2.7.1.107 | peg.2582 | -
CDP-diacylglycerol synthetase (n-C14:1) | CTP + 1,2-ditetradec-7-enoyl-sn-glycerol 3-phosphate <-> PPi + CDP-1,2-ditetradec-7-enoylglycerol | cytosol | 2.7.7.41 | peg.2437 | -
Phosphatidylserine syntase (n-C14:1) | L-Serine + CDP-1,2-ditetradec-7-enoylglycerol -> CMP + H+ + phosphatidylserine ditetradec-7-enoyl | cytosol | 2.7.8.8 | peg.2621 | -
Phosphatidylserine decarboxylase (n-C14:1) | 2 H+ + phosphatidylserine ditetradec-7-enoyl <-> CO2 + phosphatidylethanolamine ditetradec-7-enoyl | cytosol | 4.1.1.65 | peg.2620 | -
Phosphatidylglycerol synthase (n-C14:1) | Glycerol-3-phosphate + CDP-1,2-ditetradec-7-enoylglycerol <-> CMP + Phosphatidylglycerophosphate ditetradec-7-enoyl | cytosol | 2.7.8.5 | peg.142 | -
glycerol-3-phosphate acyltransferase (C12:0) | Glycerol-3-phosphate + Dodecanoyl-ACP -> ACP + 1-dodecanoyl-sn-glycerol 3-phosphate | cytosol | 2.3.1.15 | peg.2288 and peg.615 | -
1-tetradecanoyl-sn-glycerol 3-phosphate O-acyltransferase (n-C12:0) | Dodecanoyl-ACP + 1-dodecanoyl-sn-glycerol 3-phosphate -> ACP + 1,2-didodecanoyl-sn-glycerol 3-phosphate | cytosol | 2.3.1.51 | peg.1036 | -
diacylglycerol kinase (n-C12:0) | ATP + 1,2-Diacyl-sn-glycerol didodecanoyl <-> ADP + 1,2-didodecanoyl-sn-glycerol 3-phosphate | cytosol | 2.7.1.107 | peg.2582 | -